O-Antigen nucleotide sugar biosynthesis - Candidatus Kinetoplastidibacterium crithidiae (ex Angomonas deanei ATCC 30255)
KEGG pathway kci00541
Organism: Candidatus Kinetoplastidibacterium crithidiae (ex Angomonas deanei ATCC 30255) (Prokaryotes > Bacteria > Betaproteobacteria > Kinetoplastidibacterium)
Projected from a reference pathway through KEGG orthologs, so not all of it need apply to this organism.
Class: Metabolism > Glycan biosynthesis and metabolism

[dTDP-L-Rha biosynthesis, Glc-1P => dTDP-L-Rha (module M00793, partly present)]
(1) D-Glucose 1-phosphate => dTDP-glucose. Reaction R02328. No gene is listed for this step.
(2) dTDP-glucose => dTDP-4-oxo-6-deoxy-D-glucose. dTDP-glucose <=> dTDP-4-oxo-6-deoxy-D-glucose + H2O (R06513, EC 4.2.1.46). Catalysed by dTDP-glucose 4,6-dehydratase: rfbB (CKCE_0765).
(3) dTDP-4-oxo-6-deoxy-D-glucose <=> dTDP-4-dehydro-beta-L-rhamnose (R06514, EC 5.1.3.13). Catalysed by dTDP-4-dehydrorhamnose 3,5-epimerase: CKCE_0763.
(4) dTDP-4-dehydro-beta-L-rhamnose => dTDP-L-rhamnose. dTDP-L-rhamnose + NADP+ <=> dTDP-4-dehydro-beta-L-rhamnose + NADPH + H+ (R02777, EC 1.1.1.133). Catalysed by dTDP-4-dehydrorhamnose reductase: CKCE_0764.

[Further reactions]
  CDP-4-dehydro-6-deoxy-D-glucose => CDP-4-dehydro-3,6-dideoxy-D-glucose. CDP-4-dehydro-3,6-dideoxy-D-glucose + NAD+ + H2O <=> CDP-4-dehydro-6-deoxy-D-glucose + NADH + H+ (R03391, EC 1.17.1.1). Catalysed by CDP-4-dehydro-6-deoxyglucose reductase, E3: ascD (CKCE_0213).
  CDP-4-dehydro-6-deoxy-D-glucose => CDP-4-dehydro-3,6-dideoxy-D-glucose. CDP-4-dehydro-3,6-dideoxy-D-glucose + NADP+ + H2O <=> CDP-4-dehydro-6-deoxy-D-glucose + NADPH + H+ (R03392, EC 1.17.1.1). Catalysed by CDP-4-dehydro-6-deoxyglucose reductase, E3: ascD.
  D-Glucose 1-phosphate <=> UDP-glucose. UTP + D-Glucose 1-phosphate <=> Diphosphate + UDP-glucose (R00289, EC 2.7.7.9). Catalysed by UTP--glucose-1-phosphate uridylyltransferase: galU (CKCE_0076).
  N-Acetyl-alpha-D-glucosamine 1-phosphate => UDP-N-acetyl-alpha-D-glucosamine. UTP + N-Acetyl-alpha-D-glucosamine 1-phosphate <=> Diphosphate + UDP-N-acetyl-alpha-D-glucosamine (R00416, EC 2.7.7.23). Catalysed by bifunctional UDP-N-acetylglucosamine pyrophosphorylase / glucosamine-1-phosphate N-acetyltransferase: glmU (CKCE_0645).
